R_intestinalis_L182 (cumbof/muODE): acrylonitrile degradation I
Organism: an organism or community that the file does not name
7 reactions and 1 gene.

1. Acetamide amidohydrolase (rxn00231_c0), EC 3.5.1.4
   H2O + Acetamide → NH3 + Acetate  (cytosol)
   Genes: LR027880_1_1340

2. 2-phenylacetamide amidohydrolase (rxn01843_c0), EC 3.5.1.4
   H2O + H+ + 2-Phenylacetamide → NH3 + PACT  (cytosol)
   Genes: LR027880_1_1340

3. Indole-3-acetamide amidohydrolase (rxn02222_c0), EC 3.5.1.4
   H2O + Indole-3-acetamide → NH3 + Indoleacetate  (cytosol)
   Genes: LR027880_1_1340

4. 4-Guanidinobutanamide amidohydrolase (rxn02275_c0), EC 3.5.1.4
   H2O + 4-Guanidinobutanamide → NH3 + 4-Guanidinobutanoate  (cytosol)
   Genes: LR027880_1_1340

5. AMID5 (rxn03839_c0), EC 3.5.1.4
   H2O + Acrylamide → NH3 + Acrylate  (cytosol)
   Genes: LR027880_1_1340

6. Acylamide aminohydrolase (rxn03869_c0), EC 3.5.1.4
   H2O + Benzamide → NH3 + Benzoate  (cytosol)
   Genes: LR027880_1_1340

7. Monocarboxylic acid amide amidohydrolase (rxn06522_c0), EC 3.5.1.4
   H2O + Monocarboxylic acid amide → NH3 + Carboxylic acid  (cytosol)
   Genes: LR027880_1_1340